modelKMX_HSA (edkerk/pcSecYeastSpecies): Reactions with no subsystem (part 61 of 112)
Organism: an organism or community that the file does not name
17131 reactions and 738 genes.

- KLMA 30099 peptide → KLMA 30099 folding in the cytoplasm. KLMA_30099 folding into c, no gene assigned.
- KLMA 30099 folding → KLMA 30099 misfolding in the cytoplasm. KLMA_30099 Misfolding, no gene assigned.
- KLMA 30099 misfolding → KLMA 30099 subunit in the cytoplasm. KLMA_30099 Misfolding, no gene assigned.
- 735 ATP + 735 H2O + KLMA 30099 subunit → 735 H+ + 735 ADP + 735 phosphate + 56 L-glycine + 34 L-serine + 39 L-glutamate + 20 L-glutamine + 30 L-aspartate + 42 L-alanine + 23 L-asparagine + 19 L-arginine + 37 L-threonine + 5 L-cysteine + 5 L-tryptophan + 6 L-methionine + 44 L-leucine + 37 L-valine + 36 L-isoleucine + 40 L-lysine + 27 L-proline + 13 L-histidine + 27 L-phenylalanine + 27 L-tyrosine in the cytoplasm. r_KLMA_30099_subunit_degradation, no gene assigned.
- KLMA 30107 peptide → KLMA 30107 translocate 1 in the cytoplasm. KLMA_30107 signal peptide recognition, no gene assigned.
- KLMA 30107 translocate 1 → KLMA 30107 translocate 2 in the cytoplasm. KLMA_30107 signal peptide recognition, no gene assigned.
- 2 H2O + 2 GTP + KLMA 30107 translocate 2 → H+ + 2 phosphate + 2 GDP + KLMA 30107 translocate 3 in the cytoplasm. Biding of KLMA_30107-SRPC-SRC to the translocator SEC61C SRCPC and SRC dissociation, no gene assigned.
- 2 H2O + 2 GTP + KLMA 30107 translocate 2 → H+ + 2 phosphate + 2 GDP + KLMA 30107 translocate 3 in the cytoplasm. Biding of KLMA_30107-SRPC-SRC to the translocator SEC61C alternative SRCPC and SRC dissociation, no gene assigned.
- KLMA 30111 peptide → KLMA 30111 folding in the cytoplasm. KLMA_30111 folding into c, no gene assigned.
- KLMA 30111 folding → KLMA 30111 misfolding in the cytoplasm. KLMA_30111 Misfolding, no gene assigned.
- KLMA 30111 misfolding → KLMA 30111 subunit in the cytoplasm. KLMA_30111 Misfolding, no gene assigned.
- 566 ATP + 566 H2O + KLMA 30111 subunit → 566 H+ + 566 ADP + 566 phosphate + 33 L-glycine + 34 L-serine + 22 L-glutamate + 27 L-glutamine + 21 L-aspartate + 28 L-alanine + 20 L-asparagine + 13 L-arginine + 26 L-threonine + 9 L-cysteine + 5 L-tryptophan + 6 L-methionine + 50 L-leucine + 37 L-valine + 25 L-isoleucine + 26 L-lysine + 16 L-proline + 16 L-histidine + 12 L-phenylalanine + 11 L-tyrosine in the cytoplasm. r_KLMA_30111_subunit_degradation, no gene assigned.
- KLMA 30124 peptide → KLMA 30124 translocate 1 in the cytoplasm. KLMA_30124_Post_translation_PSTB_sec_Sgt2_Get4_Get5_complex, no gene assigned.
- ATP + H2O + KLMA 30124 translocate 1 → H+ + ADP + phosphate + KLMA 30124 translocate 2 in the cytoplasm. KLMA_30124_Post_translation_PSTB_sec_Get3_complex, no gene assigned.
- KLMA 30136 peptide → KLMA 30136 folding in the cytoplasm. KLMA_30136 folding into c, no gene assigned.
- KLMA 30136 folding → KLMA 30136 misfolding in the cytoplasm. KLMA_30136 Misfolding, no gene assigned.
- KLMA 30136 misfolding → KLMA 30136 subunit in the cytoplasm. KLMA_30136 Misfolding, no gene assigned.
- 634 ATP + 634 H2O + KLMA 30136 subunit → 634 H+ + 634 ADP + 634 phosphate + 48 L-glycine + 33 L-serine + 33 L-glutamate + 16 L-glutamine + 25 L-aspartate + 39 L-alanine + 20 L-asparagine + 12 L-arginine + 27 L-threonine + 6 L-cysteine + 3 L-tryptophan + 9 L-methionine + 37 L-leucine + 37 L-valine + 38 L-isoleucine + 37 L-lysine + 20 L-proline + 12 L-histidine + 25 L-phenylalanine + 12 L-tyrosine in the cytoplasm. r_KLMA_30136_subunit_degradation, no gene assigned.
- KLMA 30149 peptide → KLMA 30149 folding in the cytoplasm. KLMA_30149 folding into c, no gene assigned.
- KLMA 30149 folding → KLMA 30149 misfolding in the cytoplasm. KLMA_30149 Misfolding, no gene assigned.
- KLMA 30149 misfolding → KLMA 30149 subunit in the cytoplasm. KLMA_30149 Misfolding, no gene assigned.
- 539 ATP + 539 H2O + KLMA 30149 subunit → 539 H+ + 539 ADP + 539 phosphate + 27 L-glycine + 22 L-serine + 29 L-glutamate + 14 L-glutamine + 31 L-aspartate + 27 L-alanine + 14 L-asparagine + 15 L-arginine + 34 L-threonine + L-cysteine + 5 L-tryptophan + 12 L-methionine + 30 L-leucine + 30 L-valine + 32 L-isoleucine + 37 L-lysine + 12 L-proline + 10 L-histidine + 18 L-phenylalanine + 16 L-tyrosine in the cytoplasm. r_KLMA_30149_subunit_degradation, no gene assigned.
- KLMA 30152 peptide → KLMA 30152 translocate 1 in the cytoplasm. KLMA_30152 signal peptide recognition, no gene assigned.
- KLMA 30152 translocate 1 → KLMA 30152 translocate 2 in the cytoplasm. KLMA_30152 signal peptide recognition, no gene assigned.
- 2 H2O + 2 GTP + KLMA 30152 translocate 2 → H+ + 2 phosphate + 2 GDP + KLMA 30152 translocate 3 in the cytoplasm. Biding of KLMA_30152-SRPC-SRC to the translocator SEC61C SRCPC and SRC dissociation, no gene assigned.
- 2 H2O + 2 GTP + KLMA 30152 translocate 2 → H+ + 2 phosphate + 2 GDP + KLMA 30152 translocate 3 in the cytoplasm. Biding of KLMA_30152-SRPC-SRC to the translocator SEC61C alternative SRCPC and SRC dissociation, no gene assigned.
- KLMA 30154 peptide → KLMA 30154 folding in the cytoplasm. KLMA_30154 folding into c, no gene assigned.
- KLMA 30154 folding → KLMA 30154 misfolding in the cytoplasm. KLMA_30154 Misfolding, no gene assigned.
- KLMA 30154 misfolding → KLMA 30154 subunit in the cytoplasm. KLMA_30154 Misfolding, no gene assigned.
- 868 ATP + 868 H2O + KLMA 30154 subunit → 868 H+ + 868 ADP + 868 phosphate + 32 L-glycine + 43 L-serine + 57 L-glutamate + 16 L-glutamine + 42 L-aspartate + 40 L-alanine + 45 L-asparagine + 43 L-arginine + 32 L-threonine + 5 L-cysteine + 10 L-tryptophan + 16 L-methionine + 61 L-leucine + 39 L-valine + 37 L-isoleucine + 32 L-lysine + 32 L-proline + 22 L-histidine + 35 L-phenylalanine + 30 L-tyrosine in the cytoplasm. r_KLMA_30154_subunit_degradation, no gene assigned.
- KLMA 30155 peptide → KLMA 30155 translocate 1 in the cytoplasm. KLMA_30155_Post_translation_PSTA_sec_RAC_complex, no gene assigned.
- ATP + H2O + KLMA 30155 translocate 1 → H+ + ADP + phosphate + KLMA 30155 translocate 2 in the cytoplasm. KLMA_30155_Post_translation_PSTA_sec_Ssa1_Ydj1_Snl1_complex, no gene assigned.
- KLMA 30155 translocate 2 → KLMA 30155 translocate 3 in the cytoplasm. KLMA_30155_Post_translation_PSTA_sec_SEC61SEC63C_complex, no gene assigned.
- KLMA 30158 peptide → KLMA 30158 translocate 1 in the cytoplasm. KLMA_30158 signal peptide recognition, no gene assigned.
- KLMA 30158 translocate 1 → KLMA 30158 translocate 2 in the cytoplasm. KLMA_30158 signal peptide recognition, no gene assigned.
- 2 H2O + 2 GTP + KLMA 30158 translocate 2 → H+ + 2 phosphate + 2 GDP + KLMA 30158 translocate 3 in the cytoplasm. Biding of KLMA_30158-SRPC-SRC to the translocator SEC61C SRCPC and SRC dissociation, no gene assigned.
- 2 H2O + 2 GTP + KLMA 30158 translocate 2 → H+ + 2 phosphate + 2 GDP + KLMA 30158 translocate 3 in the cytoplasm. Biding of KLMA_30158-SRPC-SRC to the translocator SEC61C alternative SRCPC and SRC dissociation, no gene assigned.
- KLMA 30164 peptide → KLMA 30164 translocate 1 in the cytoplasm. KLMA_30164 signal peptide recognition, no gene assigned.
- KLMA 30164 translocate 1 → KLMA 30164 translocate 2 in the cytoplasm. KLMA_30164 signal peptide recognition, no gene assigned.
- 2 H2O + 2 GTP + KLMA 30164 translocate 2 → H+ + 2 phosphate + 2 GDP + KLMA 30164 translocate 3 in the cytoplasm. Biding of KLMA_30164-SRPC-SRC to the translocator SEC61C SRCPC and SRC dissociation, no gene assigned.
- 2 H2O + 2 GTP + KLMA 30164 translocate 2 → H+ + 2 phosphate + 2 GDP + KLMA 30164 translocate 3 in the cytoplasm. Biding of KLMA_30164-SRPC-SRC to the translocator SEC61C alternative SRCPC and SRC dissociation, no gene assigned.
- KLMA 30168 peptide → KLMA 30168 folding in the cytoplasm. KLMA_30168 folding into c, no gene assigned.
- KLMA 30168 folding → KLMA 30168 misfolding in the cytoplasm. KLMA_30168 Misfolding, no gene assigned.
- KLMA 30168 misfolding → KLMA 30168 subunit in the cytoplasm. KLMA_30168 Misfolding, no gene assigned.
- 442 ATP + 442 H2O + KLMA 30168 subunit → 442 H+ + 442 ADP + 442 phosphate + 14 L-glycine + 25 L-serine + 26 L-glutamate + 9 L-glutamine + 23 L-aspartate + 33 L-alanine + 19 L-asparagine + 9 L-arginine + 20 L-threonine + 7 L-cysteine + L-tryptophan + 10 L-methionine + 25 L-leucine + 23 L-valine + 23 L-isoleucine + 28 L-lysine + 8 L-proline + 9 L-histidine + 22 L-phenylalanine + 7 L-tyrosine in the cytoplasm. r_KLMA_30168_subunit_degradation, no gene assigned.
- KLMA 30194 peptide → KLMA 30194 translocate 1 in the cytoplasm. KLMA_30194_Post_translation_PSTA_sec_RAC_complex, no gene assigned.
- ATP + H2O + KLMA 30194 translocate 1 → H+ + ADP + phosphate + KLMA 30194 translocate 2 in the cytoplasm. KLMA_30194_Post_translation_PSTA_sec_Ssa1_Ydj1_Snl1_complex, no gene assigned.
- KLMA 30194 translocate 2 → KLMA 30194 translocate 3 in the cytoplasm. KLMA_30194_Post_translation_PSTA_sec_SEC61SEC63C_complex, no gene assigned.
- KLMA 30199 peptide → KLMA 30199 folding in the cytoplasm. KLMA_30199 folding into c, no gene assigned.
- KLMA 30199 folding → KLMA 30199 misfolding in the cytoplasm. KLMA_30199 Misfolding, no gene assigned.
- KLMA 30199 misfolding → KLMA 30199 subunit in the cytoplasm. KLMA_30199 Misfolding, no gene assigned.
- 526 ATP + 526 H2O + KLMA 30199 subunit → 526 H+ + 526 ADP + 526 phosphate + 15 L-glycine + 21 L-serine + 45 L-glutamate + 8 L-glutamine + 22 L-aspartate + 40 L-alanine + 21 L-asparagine + 16 L-arginine + 16 L-threonine + 3 L-cysteine + 6 L-tryptophan + 13 L-methionine + 35 L-leucine + 21 L-valine + 25 L-isoleucine + 36 L-lysine + 12 L-proline + 11 L-histidine + 29 L-phenylalanine + 11 L-tyrosine in the cytoplasm. r_KLMA_30199_subunit_degradation, no gene assigned.
- KLMA 30203 peptide → KLMA 30203 folding in the cytoplasm. KLMA_30203 folding into c, no gene assigned.
- KLMA 30203 folding → KLMA 30203 misfolding in the cytoplasm. KLMA_30203 Misfolding, no gene assigned.
- KLMA 30203 misfolding → KLMA 30203 subunit in the cytoplasm. KLMA_30203 Misfolding, no gene assigned.
- 669 ATP + 669 H2O + KLMA 30203 subunit → 669 H+ + 669 ADP + 669 phosphate + 23 L-glycine + 31 L-serine + 30 L-glutamate + 27 L-glutamine + 31 L-aspartate + 24 L-alanine + 24 L-asparagine + 22 L-arginine + 33 L-threonine + 8 L-cysteine + 7 L-tryptophan + 14 L-methionine + 55 L-leucine + 30 L-valine + 25 L-isoleucine + 39 L-lysine + 25 L-proline + 11 L-histidine + 28 L-phenylalanine + 29 L-tyrosine in the cytoplasm. r_KLMA_30203_subunit_degradation, no gene assigned.
- KLMA 30204 peptide → KLMA 30204 translocate 1 in the cytoplasm. KLMA_30204 signal peptide recognition, no gene assigned.
- KLMA 30204 translocate 1 → KLMA 30204 translocate 2 in the cytoplasm. KLMA_30204 signal peptide recognition, no gene assigned.
- 2 H2O + 2 GTP + KLMA 30204 translocate 2 → H+ + 2 phosphate + 2 GDP + KLMA 30204 translocate 3 in the cytoplasm. Biding of KLMA_30204-SRPC-SRC to the translocator SEC61C SRCPC and SRC dissociation, no gene assigned.
- 2 H2O + 2 GTP + KLMA 30204 translocate 2 → H+ + 2 phosphate + 2 GDP + KLMA 30204 translocate 3 in the cytoplasm. Biding of KLMA_30204-SRPC-SRC to the translocator SEC61C alternative SRCPC and SRC dissociation, no gene assigned.
- KLMA 30208 peptide → KLMA 30208 translocate 1 in the cytoplasm. KLMA_30208_Post_translation_PSTA_sec_RAC_complex, no gene assigned.
- ATP + H2O + KLMA 30208 translocate 1 → H+ + ADP + phosphate + KLMA 30208 translocate 2 in the cytoplasm. KLMA_30208_Post_translation_PSTA_sec_Ssa1_Ydj1_Snl1_complex, no gene assigned.
- KLMA 30208 translocate 2 → KLMA 30208 translocate 3 in the cytoplasm. KLMA_30208_Post_translation_PSTA_sec_SEC61SEC63C_complex, no gene assigned.
- KLMA 30211 peptide → KLMA 30211 folding in the cytoplasm. KLMA_30211 folding into c, no gene assigned.
- KLMA 30211 folding → KLMA 30211 misfolding in the cytoplasm. KLMA_30211 Misfolding, no gene assigned.
- KLMA 30211 misfolding → KLMA 30211 subunit in the cytoplasm. KLMA_30211 Misfolding, no gene assigned.
- 516 ATP + 516 H2O + KLMA 30211 subunit → 516 H+ + 516 ADP + 516 phosphate + 27 L-glycine + 20 L-serine + 31 L-glutamate + 18 L-glutamine + 22 L-aspartate + 31 L-alanine + 18 L-asparagine + 9 L-arginine + 14 L-threonine + 3 L-cysteine + L-tryptophan + 9 L-methionine + 38 L-leucine + 31 L-valine + 21 L-isoleucine + 43 L-lysine + 26 L-proline + 6 L-histidine + 16 L-phenylalanine + 14 L-tyrosine in the cytoplasm. r_KLMA_30211_subunit_degradation, no gene assigned.
- KLMA 30221 peptide → KLMA 30221 translocate 1 in the cytoplasm. KLMA_30221 signal peptide recognition, no gene assigned.
- KLMA 30221 translocate 1 → KLMA 30221 translocate 2 in the cytoplasm. KLMA_30221 signal peptide recognition, no gene assigned.
- 2 H2O + 2 GTP + KLMA 30221 translocate 2 → H+ + 2 phosphate + 2 GDP + KLMA 30221 translocate 3 in the cytoplasm. Biding of KLMA_30221-SRPC-SRC to the translocator SEC61C SRCPC and SRC dissociation, no gene assigned.
- 2 H2O + 2 GTP + KLMA 30221 translocate 2 → H+ + 2 phosphate + 2 GDP + KLMA 30221 translocate 3 in the cytoplasm. Biding of KLMA_30221-SRPC-SRC to the translocator SEC61C alternative SRCPC and SRC dissociation, no gene assigned.
- KLMA 30225 peptide → KLMA 30225 folding in the cytoplasm. KLMA_30225 folding into c, no gene assigned.
- KLMA 30225 folding → KLMA 30225 misfolding in the cytoplasm. KLMA_30225 Misfolding, no gene assigned.
- KLMA 30225 misfolding → KLMA 30225 subunit in the cytoplasm. KLMA_30225 Misfolding, no gene assigned.
- 442 ATP + 442 H2O + KLMA 30225 subunit → 442 H+ + 442 ADP + 442 phosphate + 20 L-glycine + 22 L-serine + 26 L-glutamate + 13 L-glutamine + 15 L-aspartate + 22 L-alanine + 14 L-asparagine + 15 L-arginine + 19 L-threonine + 5 L-cysteine + 3 L-tryptophan + 15 L-methionine + 26 L-leucine + 21 L-valine + 23 L-isoleucine + 23 L-lysine + 20 L-proline + 9 L-histidine + 21 L-phenylalanine + 9 L-tyrosine in the cytoplasm. r_KLMA_30225_subunit_degradation, no gene assigned.
- KLMA 30227 peptide → KLMA 30227 folding in the cytoplasm. KLMA_30227 folding into c, no gene assigned.
- KLMA 30227 folding → KLMA 30227 misfolding in the cytoplasm. KLMA_30227 Misfolding, no gene assigned.
- KLMA 30227 misfolding → KLMA 30227 subunit in the cytoplasm. KLMA_30227 Misfolding, no gene assigned.
- 2502 ATP + 2502 H2O + KLMA 30227 subunit → 2502 H+ + 2502 ADP + 2502 phosphate + 92 L-glycine + 218 L-serine + 92 L-glutamate + 73 L-glutamine + 127 L-aspartate + 93 L-alanine + 151 L-asparagine + 78 L-arginine + 132 L-threonine + 16 L-cysteine + 12 L-tryptophan + 41 L-methionine + 207 L-leucine + 104 L-valine + 119 L-isoleucine + 129 L-lysine + 80 L-proline + 53 L-histidine + 66 L-phenylalanine + 43 L-tyrosine in the cytoplasm. r_KLMA_30227_subunit_degradation, no gene assigned.
- KLMA 30233 peptide → KLMA 30233 translocate 1 in the cytoplasm. KLMA_30233 signal peptide recognition, no gene assigned.
- KLMA 30233 translocate 1 → KLMA 30233 translocate 2 in the cytoplasm. KLMA_30233 signal peptide recognition, no gene assigned.
- 2 H2O + 2 GTP + KLMA 30233 translocate 2 → H+ + 2 phosphate + 2 GDP + KLMA 30233 translocate 3 in the cytoplasm. Biding of KLMA_30233-SRPC-SRC to the translocator SEC61C SRCPC and SRC dissociation, no gene assigned.
- 2 H2O + 2 GTP + KLMA 30233 translocate 2 → H+ + 2 phosphate + 2 GDP + KLMA 30233 translocate 3 in the cytoplasm. Biding of KLMA_30233-SRPC-SRC to the translocator SEC61C alternative SRCPC and SRC dissociation, no gene assigned.
- KLMA 30234 peptide → KLMA 30234 translocate 1 in the cytoplasm. KLMA_30234 signal peptide recognition, no gene assigned.
- KLMA 30234 translocate 1 → KLMA 30234 translocate 2 in the cytoplasm. KLMA_30234 signal peptide recognition, no gene assigned.
- 2 H2O + 2 GTP + KLMA 30234 translocate 2 → H+ + 2 phosphate + 2 GDP + KLMA 30234 translocate 3 in the cytoplasm. Biding of KLMA_30234-SRPC-SRC to the translocator SEC61C SRCPC and SRC dissociation, no gene assigned.
- 2 H2O + 2 GTP + KLMA 30234 translocate 2 → H+ + 2 phosphate + 2 GDP + KLMA 30234 translocate 3 in the cytoplasm. Biding of KLMA_30234-SRPC-SRC to the translocator SEC61C alternative SRCPC and SRC dissociation, no gene assigned.
- KLMA 30247 peptide → KLMA 30247 translocate 1 in the cytoplasm. KLMA_30247 signal peptide recognition, no gene assigned.
- KLMA 30247 translocate 1 → KLMA 30247 translocate 2 in the cytoplasm. KLMA_30247 signal peptide recognition, no gene assigned.
- 2 H2O + 2 GTP + KLMA 30247 translocate 2 → H+ + 2 phosphate + 2 GDP + KLMA 30247 translocate 3 in the cytoplasm. Biding of KLMA_30247-SRPC-SRC to the translocator SEC61C SRCPC and SRC dissociation, no gene assigned.
- 2 H2O + 2 GTP + KLMA 30247 translocate 2 → H+ + 2 phosphate + 2 GDP + KLMA 30247 translocate 3 in the cytoplasm. Biding of KLMA_30247-SRPC-SRC to the translocator SEC61C alternative SRCPC and SRC dissociation, no gene assigned.
- KLMA 30250 peptide → KLMA 30250 folding in the cytoplasm. KLMA_30250 folding into c, no gene assigned.
- KLMA 30250 folding → KLMA 30250 misfolding in the cytoplasm. KLMA_30250 Misfolding, no gene assigned.
- KLMA 30250 misfolding → KLMA 30250 subunit in the cytoplasm. KLMA_30250 Misfolding, no gene assigned.
- 799 ATP + 799 H2O + KLMA 30250 subunit → 799 H+ + 799 ADP + 799 phosphate + 46 L-glycine + 54 L-serine + 43 L-glutamate + 36 L-glutamine + 30 L-aspartate + 31 L-alanine + 26 L-asparagine + 28 L-arginine + 39 L-threonine + 6 L-cysteine + 3 L-tryptophan + 11 L-methionine + 70 L-leucine + 47 L-valine + 39 L-isoleucine + 35 L-lysine + 26 L-proline + 12 L-histidine + 21 L-phenylalanine + 13 L-tyrosine in the cytoplasm. r_KLMA_30250_subunit_degradation, no gene assigned.
- KLMA 30254 peptide → KLMA 30254 folding in the cytoplasm. KLMA_30254 folding into c, no gene assigned.
- KLMA 30254 folding → KLMA 30254 misfolding in the cytoplasm. KLMA_30254 Misfolding, no gene assigned.
- KLMA 30254 misfolding → KLMA 30254 subunit in the cytoplasm. KLMA_30254 Misfolding, no gene assigned.
- 911 ATP + 911 H2O + KLMA 30254 subunit → 911 H+ + 911 ADP + 911 phosphate + 52 L-glycine + 68 L-serine + 45 L-glutamate + 29 L-glutamine + 65 L-aspartate + 76 L-alanine + 35 L-asparagine + 22 L-arginine + 42 L-threonine + L-cysteine + 6 L-tryptophan + 15 L-methionine + 46 L-leucine + 39 L-valine + 34 L-isoleucine + 39 L-lysine + 51 L-proline + 19 L-histidine + 13 L-phenylalanine + 5 L-tyrosine in the cytoplasm. r_KLMA_30254_subunit_degradation, no gene assigned.
- KLMA 30267 peptide → KLMA 30267 translocate 1 in the cytoplasm. KLMA_30267 signal peptide recognition, no gene assigned.
- KLMA 30267 translocate 1 → KLMA 30267 translocate 2 in the cytoplasm. KLMA_30267 signal peptide recognition, no gene assigned.
- 2 H2O + 2 GTP + KLMA 30267 translocate 2 → H+ + 2 phosphate + 2 GDP + KLMA 30267 translocate 3 in the cytoplasm. Biding of KLMA_30267-SRPC-SRC to the translocator SEC61C SRCPC and SRC dissociation, no gene assigned.
- 2 H2O + 2 GTP + KLMA 30267 translocate 2 → H+ + 2 phosphate + 2 GDP + KLMA 30267 translocate 3 in the cytoplasm. Biding of KLMA_30267-SRPC-SRC to the translocator SEC61C alternative SRCPC and SRC dissociation, no gene assigned.
- KLMA 30269 peptide → KLMA 30269 translocate 1 in the cytoplasm. KLMA_30269 signal peptide recognition, no gene assigned.
- KLMA 30269 translocate 1 → KLMA 30269 translocate 2 in the cytoplasm. KLMA_30269 signal peptide recognition, no gene assigned.
- 2 H2O + 2 GTP + KLMA 30269 translocate 2 → H+ + 2 phosphate + 2 GDP + KLMA 30269 translocate 3 in the cytoplasm. Biding of KLMA_30269-SRPC-SRC to the translocator SEC61C SRCPC and SRC dissociation, no gene assigned.
- 2 H2O + 2 GTP + KLMA 30269 translocate 2 → H+ + 2 phosphate + 2 GDP + KLMA 30269 translocate 3 in the cytoplasm. Biding of KLMA_30269-SRPC-SRC to the translocator SEC61C alternative SRCPC and SRC dissociation, no gene assigned.
- KLMA 30274 peptide → KLMA 30274 translocate 1 in the cytoplasm. KLMA_30274 signal peptide recognition, no gene assigned.
- KLMA 30274 translocate 1 → KLMA 30274 translocate 2 in the cytoplasm. KLMA_30274 signal peptide recognition, no gene assigned.
- 2 H2O + 2 GTP + KLMA 30274 translocate 2 → H+ + 2 phosphate + 2 GDP + KLMA 30274 translocate 3 in the cytoplasm. Biding of KLMA_30274-SRPC-SRC to the translocator SEC61C SRCPC and SRC dissociation, no gene assigned.
- 2 H2O + 2 GTP + KLMA 30274 translocate 2 → H+ + 2 phosphate + 2 GDP + KLMA 30274 translocate 3 in the cytoplasm. Biding of KLMA_30274-SRPC-SRC to the translocator SEC61C alternative SRCPC and SRC dissociation, no gene assigned.
- KLMA 30275 peptide → KLMA 30275 folding in the cytoplasm. KLMA_30275 folding into c, no gene assigned.
- KLMA 30275 folding → KLMA 30275 misfolding in the cytoplasm. KLMA_30275 Misfolding, no gene assigned.
- KLMA 30275 misfolding → KLMA 30275 subunit in the cytoplasm. KLMA_30275 Misfolding, no gene assigned.
- 508 ATP + 508 H2O + KLMA 30275 subunit → 508 H+ + 508 ADP + 508 phosphate + 29 L-glycine + 24 L-serine + 22 L-glutamate + 10 L-glutamine + 25 L-aspartate + 31 L-alanine + 17 L-asparagine + 13 L-arginine + 26 L-threonine + 8 L-cysteine + 3 L-tryptophan + 12 L-methionine + 36 L-leucine + 22 L-valine + 26 L-isoleucine + 27 L-lysine + 17 L-proline + 16 L-histidine + 13 L-phenylalanine + 15 L-tyrosine in the cytoplasm. r_KLMA_30275_subunit_degradation, no gene assigned.
- KLMA 30276 peptide → KLMA 30276 translocate 1 in the cytoplasm. KLMA_30276 signal peptide recognition, no gene assigned.
- KLMA 30276 translocate 1 → KLMA 30276 translocate 2 in the cytoplasm. KLMA_30276 signal peptide recognition, no gene assigned.
- 2 H2O + 2 GTP + KLMA 30276 translocate 2 → H+ + 2 phosphate + 2 GDP + KLMA 30276 translocate 3 in the cytoplasm. Biding of KLMA_30276-SRPC-SRC to the translocator SEC61C SRCPC and SRC dissociation, no gene assigned.
- 2 H2O + 2 GTP + KLMA 30276 translocate 2 → H+ + 2 phosphate + 2 GDP + KLMA 30276 translocate 3 in the cytoplasm. Biding of KLMA_30276-SRPC-SRC to the translocator SEC61C alternative SRCPC and SRC dissociation, no gene assigned.
- KLMA 30281 peptide → KLMA 30281 translocate 1 in the cytoplasm. KLMA_30281 signal peptide recognition, no gene assigned.
- KLMA 30281 translocate 1 → KLMA 30281 translocate 2 in the cytoplasm. KLMA_30281 signal peptide recognition, no gene assigned.
- 2 H2O + 2 GTP + KLMA 30281 translocate 2 → H+ + 2 phosphate + 2 GDP + KLMA 30281 translocate 3 in the cytoplasm. Biding of KLMA_30281-SRPC-SRC to the translocator SEC61C SRCPC and SRC dissociation, no gene assigned.
- 2 H2O + 2 GTP + KLMA 30281 translocate 2 → H+ + 2 phosphate + 2 GDP + KLMA 30281 translocate 3 in the cytoplasm. Biding of KLMA_30281-SRPC-SRC to the translocator SEC61C alternative SRCPC and SRC dissociation, no gene assigned.
- KLMA 30282 peptide → KLMA 30282 folding in the cytoplasm. KLMA_30282 folding into c, no gene assigned.
- KLMA 30282 folding → KLMA 30282 misfolding in the cytoplasm. KLMA_30282 Misfolding, no gene assigned.
- KLMA 30282 misfolding → KLMA 30282 subunit in the cytoplasm. KLMA_30282 Misfolding, no gene assigned.
- 668 ATP + 668 H2O + KLMA 30282 subunit → 668 H+ + 668 ADP + 668 phosphate + 25 L-glycine + 53 L-serine + 42 L-glutamate + 16 L-glutamine + 30 L-aspartate + 24 L-alanine + 27 L-asparagine + 24 L-arginine + 32 L-threonine + 8 L-cysteine + 4 L-tryptophan + 17 L-methionine + 45 L-leucine + 30 L-valine + 26 L-isoleucine + 39 L-lysine + 23 L-proline + 13 L-histidine + 21 L-phenylalanine + 16 L-tyrosine in the cytoplasm. r_KLMA_30282_subunit_degradation, no gene assigned.
- KLMA 30295 peptide → KLMA 30295 folding in the cytoplasm. KLMA_30295 folding into c, no gene assigned.
- KLMA 30295 folding → KLMA 30295 misfolding in the cytoplasm. KLMA_30295 Misfolding, no gene assigned.
- KLMA 30295 misfolding → KLMA 30295 subunit in the cytoplasm. KLMA_30295 Misfolding, no gene assigned.
- 638 ATP + 638 H2O + KLMA 30295 subunit → 638 H+ + 638 ADP + 638 phosphate + 21 L-glycine + 35 L-serine + 38 L-glutamate + 16 L-glutamine + 26 L-aspartate + 23 L-alanine + 33 L-asparagine + 19 L-arginine + 28 L-threonine + 7 L-cysteine + 4 L-tryptophan + 14 L-methionine + 53 L-leucine + 25 L-valine + 35 L-isoleucine + 39 L-lysine + 23 L-proline + 13 L-histidine + 25 L-phenylalanine + 15 L-tyrosine in the cytoplasm. r_KLMA_30295_subunit_degradation, no gene assigned.
- KLMA 30302 peptide → KLMA 30302 translocate 1 in the cytoplasm. KLMA_30302 signal peptide recognition, no gene assigned.
- KLMA 30302 translocate 1 → KLMA 30302 translocate 2 in the cytoplasm. KLMA_30302 signal peptide recognition, no gene assigned.
- 2 H2O + 2 GTP + KLMA 30302 translocate 2 → H+ + 2 phosphate + 2 GDP + KLMA 30302 translocate 3 in the cytoplasm. Biding of KLMA_30302-SRPC-SRC to the translocator SEC61C SRCPC and SRC dissociation, no gene assigned.
- 2 H2O + 2 GTP + KLMA 30302 translocate 2 → H+ + 2 phosphate + 2 GDP + KLMA 30302 translocate 3 in the cytoplasm. Biding of KLMA_30302-SRPC-SRC to the translocator SEC61C alternative SRCPC and SRC dissociation, no gene assigned.
- KLMA 30305 peptide → KLMA 30305 translocate 1 in the cytoplasm. KLMA_30305 signal peptide recognition, no gene assigned.
- KLMA 30305 translocate 1 → KLMA 30305 translocate 2 in the cytoplasm. KLMA_30305 signal peptide recognition, no gene assigned.
- 2 H2O + 2 GTP + KLMA 30305 translocate 2 → H+ + 2 phosphate + 2 GDP + KLMA 30305 translocate 3 in the cytoplasm. Biding of KLMA_30305-SRPC-SRC to the translocator SEC61C SRCPC and SRC dissociation, no gene assigned.
- 2 H2O + 2 GTP + KLMA 30305 translocate 2 → H+ + 2 phosphate + 2 GDP + KLMA 30305 translocate 3 in the cytoplasm. Biding of KLMA_30305-SRPC-SRC to the translocator SEC61C alternative SRCPC and SRC dissociation, no gene assigned.
- KLMA 30310 peptide → KLMA 30310 translocate 1 in the cytoplasm. KLMA_30310_Post_translation_PSTA_sec_RAC_complex, no gene assigned.
- ATP + H2O + KLMA 30310 translocate 1 → H+ + ADP + phosphate + KLMA 30310 translocate 2 in the cytoplasm. KLMA_30310_Post_translation_PSTA_sec_Ssa1_Ydj1_Snl1_complex, no gene assigned.
- KLMA 30310 translocate 2 → KLMA 30310 translocate 3 in the cytoplasm. KLMA_30310_Post_translation_PSTA_sec_SEC61SEC63C_complex, no gene assigned.
- KLMA 30314 peptide → KLMA 30314 folding in the cytoplasm. KLMA_30314 folding into c, no gene assigned.
- KLMA 30314 folding → KLMA 30314 misfolding in the cytoplasm. KLMA_30314 Misfolding, no gene assigned.
- KLMA 30314 misfolding → KLMA 30314 subunit in the cytoplasm. KLMA_30314 Misfolding, no gene assigned.
- 2479 ATP + 2479 H2O + KLMA 30314 subunit → 2479 H+ + 2479 ADP + 2479 phosphate + 66 L-glycine + 186 L-serine + 116 L-glutamate + 58 L-glutamine + 100 L-aspartate + 103 L-alanine + 102 L-asparagine + 84 L-arginine + 104 L-threonine + 25 L-cysteine + 15 L-tryptophan + 45 L-methionine + 224 L-leucine + 117 L-valine + 140 L-isoleucine + 138 L-lysine + 62 L-proline + 51 L-histidine + 103 L-phenylalanine + 69 L-tyrosine in the cytoplasm. r_KLMA_30314_subunit_degradation, no gene assigned.
- KLMA 30327 peptide → KLMA 30327 translocate 1 in the cytoplasm. KLMA_30327_Post_translation_PSTA_sec_RAC_complex, no gene assigned.
- ATP + H2O + KLMA 30327 translocate 1 → H+ + ADP + phosphate + KLMA 30327 translocate 2 in the cytoplasm. KLMA_30327_Post_translation_PSTA_sec_Ssa1_Ydj1_Snl1_complex, no gene assigned.
- KLMA 30327 translocate 2 → KLMA 30327 translocate 3 in the cytoplasm. KLMA_30327_Post_translation_PSTA_sec_SEC61SEC63C_complex, no gene assigned.
- KLMA 30341 peptide → KLMA 30341 folding in the cytoplasm. KLMA_30341 folding into c, no gene assigned.
- KLMA 30341 folding → KLMA 30341 misfolding in the cytoplasm. KLMA_30341 Misfolding, no gene assigned.
- KLMA 30341 misfolding → KLMA 30341 subunit in the cytoplasm. KLMA_30341 Misfolding, no gene assigned.
- 950 ATP + 950 H2O + KLMA 30341 subunit → 950 H+ + 950 ADP + 950 phosphate + 42 L-glycine + 46 L-serine + 52 L-glutamate + 18 L-glutamine + 32 L-aspartate + 44 L-alanine + 32 L-asparagine + 28 L-arginine + 46 L-threonine + 17 L-cysteine + 19 L-tryptophan + 16 L-methionine + 67 L-leucine + 47 L-valine + 40 L-isoleucine + 50 L-lysine + 36 L-proline + 20 L-histidine + 37 L-phenylalanine + 43 L-tyrosine in the cytoplasm. r_KLMA_30341_subunit_degradation, no gene assigned.
- KLMA 30348 peptide → KLMA 30348 translocate 1 in the cytoplasm. KLMA_30348_Post_translation_PSTA_sec_RAC_complex, no gene assigned.
- ATP + H2O + KLMA 30348 translocate 1 → H+ + ADP + phosphate + KLMA 30348 translocate 2 in the cytoplasm. KLMA_30348_Post_translation_PSTA_sec_Ssa1_Ydj1_Snl1_complex, no gene assigned.
- KLMA 30348 translocate 2 → KLMA 30348 translocate 3 in the cytoplasm. KLMA_30348_Post_translation_PSTA_sec_SEC61SEC63C_complex, no gene assigned.
- KLMA 30349 peptide → KLMA 30349 translocate 1 in the cytoplasm. KLMA_30349 signal peptide recognition, no gene assigned.
- KLMA 30349 translocate 1 → KLMA 30349 translocate 2 in the cytoplasm. KLMA_30349 signal peptide recognition, no gene assigned.
- 2 H2O + 2 GTP + KLMA 30349 translocate 2 → H+ + 2 phosphate + 2 GDP + KLMA 30349 translocate 3 in the cytoplasm. Biding of KLMA_30349-SRPC-SRC to the translocator SEC61C SRCPC and SRC dissociation, no gene assigned.
- 2 H2O + 2 GTP + KLMA 30349 translocate 2 → H+ + 2 phosphate + 2 GDP + KLMA 30349 translocate 3 in the cytoplasm. Biding of KLMA_30349-SRPC-SRC to the translocator SEC61C alternative SRCPC and SRC dissociation, no gene assigned.
- KLMA 30352 peptide → KLMA 30352 translocate 1 in the cytoplasm. KLMA_30352_Post_translation_PSTA_sec_RAC_complex, no gene assigned.
- ATP + H2O + KLMA 30352 translocate 1 → H+ + ADP + phosphate + KLMA 30352 translocate 2 in the cytoplasm. KLMA_30352_Post_translation_PSTA_sec_Ssa1_Ydj1_Snl1_complex, no gene assigned.
- KLMA 30352 translocate 2 → KLMA 30352 translocate 3 in the cytoplasm. KLMA_30352_Post_translation_PSTA_sec_SEC61SEC63C_complex, no gene assigned.
- KLMA 30357 peptide → KLMA 30357 translocate 1 in the cytoplasm. KLMA_30357 signal peptide recognition, no gene assigned.
- KLMA 30357 translocate 1 → KLMA 30357 translocate 2 in the cytoplasm. KLMA_30357 signal peptide recognition, no gene assigned.
- 2 H2O + 2 GTP + KLMA 30357 translocate 2 → H+ + 2 phosphate + 2 GDP + KLMA 30357 translocate 3 in the cytoplasm. Biding of KLMA_30357-SRPC-SRC to the translocator SEC61C SRCPC and SRC dissociation, no gene assigned.
- 2 H2O + 2 GTP + KLMA 30357 translocate 2 → H+ + 2 phosphate + 2 GDP + KLMA 30357 translocate 3 in the cytoplasm. Biding of KLMA_30357-SRPC-SRC to the translocator SEC61C alternative SRCPC and SRC dissociation, no gene assigned.
- KLMA 30365 peptide → KLMA 30365 folding in the cytoplasm. KLMA_30365 folding into c, no gene assigned.
- KLMA 30365 folding → KLMA 30365 misfolding in the cytoplasm. KLMA_30365 Misfolding, no gene assigned.
- KLMA 30365 misfolding → KLMA 30365 subunit in the cytoplasm. KLMA_30365 Misfolding, no gene assigned.
- 445 ATP + 445 H2O + KLMA 30365 subunit → 445 H+ + 445 ADP + 445 phosphate + 26 L-glycine + 24 L-serine + 26 L-glutamate + 8 L-glutamine + 24 L-aspartate + 25 L-alanine + 13 L-asparagine + 14 L-arginine + 12 L-threonine + 2 L-cysteine + 2 L-tryptophan + 5 L-methionine + 31 L-leucine + 23 L-valine + 25 L-isoleucine + 30 L-lysine + 19 L-proline + 4 L-histidine + 17 L-phenylalanine + 14 L-tyrosine in the cytoplasm. r_KLMA_30365_subunit_degradation, no gene assigned.
- KLMA 30370 peptide → KLMA 30370 folding in the cytoplasm. KLMA_30370 folding into c, no gene assigned.
- KLMA 30370 folding → KLMA 30370 misfolding in the cytoplasm. KLMA_30370 Misfolding, no gene assigned.
- KLMA 30370 misfolding → KLMA 30370 subunit in the cytoplasm. KLMA_30370 Misfolding, no gene assigned.
- 911 ATP + 911 H2O + KLMA 30370 subunit → 911 H+ + 911 ADP + 911 phosphate + 43 L-glycine + 31 L-serine + 46 L-glutamate + 20 L-glutamine + 52 L-aspartate + 50 L-alanine + 39 L-asparagine + 44 L-arginine + 33 L-threonine + 6 L-cysteine + 9 L-tryptophan + 22 L-methionine + 62 L-leucine + 49 L-valine + 39 L-isoleucine + 42 L-lysine + 31 L-proline + 19 L-histidine + 35 L-phenylalanine + 30 L-tyrosine in the cytoplasm. r_KLMA_30370_subunit_degradation, no gene assigned.
- KLMA 30378 peptide → KLMA 30378 translocate 1 in the cytoplasm. KLMA_30378 signal peptide recognition, no gene assigned.
- KLMA 30378 translocate 1 → KLMA 30378 translocate 2 in the cytoplasm. KLMA_30378 signal peptide recognition, no gene assigned.
- 2 H2O + 2 GTP + KLMA 30378 translocate 2 → H+ + 2 phosphate + 2 GDP + KLMA 30378 translocate 3 in the cytoplasm. Biding of KLMA_30378-SRPC-SRC to the translocator SEC61C SRCPC and SRC dissociation, no gene assigned.
- 2 H2O + 2 GTP + KLMA 30378 translocate 2 → H+ + 2 phosphate + 2 GDP + KLMA 30378 translocate 3 in the cytoplasm. Biding of KLMA_30378-SRPC-SRC to the translocator SEC61C alternative SRCPC and SRC dissociation, no gene assigned.
- KLMA 30398 peptide → KLMA 30398 folding in the cytoplasm. KLMA_30398 folding into c, no gene assigned.
- KLMA 30398 folding → KLMA 30398 misfolding in the cytoplasm. KLMA_30398 Misfolding, no gene assigned.
- KLMA 30398 misfolding → KLMA 30398 subunit in the cytoplasm. KLMA_30398 Misfolding, no gene assigned.
- 322 ATP + 322 H2O + KLMA 30398 subunit → 322 H+ + 322 ADP + 322 phosphate + 14 L-glycine + 17 L-serine + 16 L-glutamate + 4 L-glutamine + 22 L-aspartate + 21 L-alanine + 8 L-asparagine + 9 L-arginine + 23 L-threonine + 3 L-cysteine + 5 L-tryptophan + 3 L-methionine + 24 L-leucine + 25 L-valine + 9 L-isoleucine + 17 L-lysine + 11 L-proline + 4 L-histidine + 6 L-phenylalanine + 8 L-tyrosine in the cytoplasm. r_KLMA_30398_subunit_degradation, no gene assigned.
- KLMA 30403 peptide → KLMA 30403 folding in the cytoplasm. KLMA_30403 folding into c, no gene assigned.
- KLMA 30403 folding → KLMA 30403 misfolding in the cytoplasm. KLMA_30403 Misfolding, no gene assigned.
- KLMA 30403 misfolding → KLMA 30403 subunit in the cytoplasm. KLMA_30403 Misfolding, no gene assigned.
- 1121 ATP + 1121 H2O + KLMA 30403 subunit → 1121 H+ + 1121 ADP + 1121 phosphate + 42 L-glycine + 61 L-serine + 61 L-glutamate + 27 L-glutamine + 64 L-aspartate + 66 L-alanine + 41 L-asparagine + 28 L-arginine + 65 L-threonine + 5 L-cysteine + 21 L-tryptophan + 20 L-methionine + 78 L-leucine + 59 L-valine + 38 L-isoleucine + 70 L-lysine + 30 L-proline + 15 L-histidine + 44 L-phenylalanine + 29 L-tyrosine in the cytoplasm. r_KLMA_30403_subunit_degradation, no gene assigned.
- KLMA 30405 peptide → KLMA 30405 folding in the cytoplasm. KLMA_30405 folding into c, no gene assigned.
- KLMA 30405 folding → KLMA 30405 misfolding in the cytoplasm. KLMA_30405 Misfolding, no gene assigned.
- KLMA 30405 misfolding → KLMA 30405 subunit in the cytoplasm. KLMA_30405 Misfolding, no gene assigned.
- 322 ATP + 322 H2O + KLMA 30405 subunit → 322 H+ + 322 ADP + 322 phosphate + 13 L-glycine + 19 L-serine + 16 L-glutamate + 6 L-glutamine + 20 L-aspartate + 13 L-alanine + 14 L-asparagine + 10 L-arginine + 9 L-threonine + 4 L-cysteine + 3 L-tryptophan + 8 L-methionine + 17 L-leucine + 17 L-valine + 22 L-isoleucine + 25 L-lysine + 7 L-proline + 5 L-histidine + 12 L-phenylalanine + 9 L-tyrosine in the cytoplasm. r_KLMA_30405_subunit_degradation, no gene assigned.
- KLMA 30412 peptide → KLMA 30412 translocate 1 in the cytoplasm. KLMA_30412 signal peptide recognition, no gene assigned.
- KLMA 30412 translocate 1 → KLMA 30412 translocate 2 in the cytoplasm. KLMA_30412 signal peptide recognition, no gene assigned.
- 2 H2O + 2 GTP + KLMA 30412 translocate 2 → H+ + 2 phosphate + 2 GDP + KLMA 30412 translocate 3 in the cytoplasm. Biding of KLMA_30412-SRPC-SRC to the translocator SEC61C SRCPC and SRC dissociation, no gene assigned.
- 2 H2O + 2 GTP + KLMA 30412 translocate 2 → H+ + 2 phosphate + 2 GDP + KLMA 30412 translocate 3 in the cytoplasm. Biding of KLMA_30412-SRPC-SRC to the translocator SEC61C alternative SRCPC and SRC dissociation, no gene assigned.
- KLMA 30418 peptide → KLMA 30418 translocate 1 in the cytoplasm. KLMA_30418_Post_translation_PSTA_sec_RAC_complex, no gene assigned.
- ATP + H2O + KLMA 30418 translocate 1 → H+ + ADP + phosphate + KLMA 30418 translocate 2 in the cytoplasm. KLMA_30418_Post_translation_PSTA_sec_Ssa1_Ydj1_Snl1_complex, no gene assigned.
- KLMA 30418 translocate 2 → KLMA 30418 translocate 3 in the cytoplasm. KLMA_30418_Post_translation_PSTA_sec_SEC61SEC63C_complex, no gene assigned.
- KLMA 30421 peptide → KLMA 30421 translocate 1 in the cytoplasm. KLMA_30421_Post_translation_PSTA_sec_RAC_complex, no gene assigned.
- ATP + H2O + KLMA 30421 translocate 1 → H+ + ADP + phosphate + KLMA 30421 translocate 2 in the cytoplasm. KLMA_30421_Post_translation_PSTA_sec_Ssa1_Ydj1_Snl1_complex, no gene assigned.
- KLMA 30421 translocate 2 → KLMA 30421 translocate 3 in the cytoplasm. KLMA_30421_Post_translation_PSTA_sec_SEC61SEC63C_complex, no gene assigned.
- KLMA 30426 peptide → KLMA 30426 translocate 1 in the cytoplasm. KLMA_30426_Post_translation_PSTA_sec_RAC_complex, no gene assigned.
- ATP + H2O + KLMA 30426 translocate 1 → H+ + ADP + phosphate + KLMA 30426 translocate 2 in the cytoplasm. KLMA_30426_Post_translation_PSTA_sec_Ssa1_Ydj1_Snl1_complex, no gene assigned.
- KLMA 30426 translocate 2 → KLMA 30426 translocate 3 in the cytoplasm. KLMA_30426_Post_translation_PSTA_sec_SEC61SEC63C_complex, no gene assigned.
- KLMA 30430 peptide → KLMA 30430 translocate 1 in the cytoplasm. KLMA_30430 signal peptide recognition, no gene assigned.
- KLMA 30430 translocate 1 → KLMA 30430 translocate 2 in the cytoplasm. KLMA_30430 signal peptide recognition, no gene assigned.
- 2 H2O + 2 GTP + KLMA 30430 translocate 2 → H+ + 2 phosphate + 2 GDP + KLMA 30430 translocate 3 in the cytoplasm. Biding of KLMA_30430-SRPC-SRC to the translocator SEC61C SRCPC and SRC dissociation, no gene assigned.
- 2 H2O + 2 GTP + KLMA 30430 translocate 2 → H+ + 2 phosphate + 2 GDP + KLMA 30430 translocate 3 in the cytoplasm. Biding of KLMA_30430-SRPC-SRC to the translocator SEC61C alternative SRCPC and SRC dissociation, no gene assigned.
- KLMA 30435 peptide → KLMA 30435 folding in the cytoplasm. KLMA_30435 folding into c, no gene assigned.
- KLMA 30435 folding → KLMA 30435 misfolding in the cytoplasm. KLMA_30435 Misfolding, no gene assigned.